Organism: Homo sapiens
Category: Metabolic

Summary:
A triglyceride (TG, triacylglycerol, TAG, or triacylglyceride) is an ester derived from glycerol and three fatty acids. Triglycerides are the main constituents of body fat in humans and other animals, as well as vegetable fat. They are also present in the blood to enable the bidirectional transference of adipose fat and blood glucose from the liver, and are a major component of human skin oils. (Wikipedia) De novo biosynthesis of triglycerides is also known as the phosphatidic acid pathway, and it is mainly associated with the liver and adipose tissue. All membrane-localized enzymes are coloured dark green in the image. First, dihydroxyacetone phosphate (or glycerone phosphate) from glycolysis is used by the cytosolic enzyme glycerol-3-phosphate dehydrogenase [NAD(+)] to synthesize sn-glycerol 3-phosphate. Second, the mitochondrial outer membrane enzyme glycerol-3-phosphate acyltransferase esterifies an acyl-group to the sn-1 position of sn-glycerol 3-phosphate to form 1-acyl-sn-glycerol 3-phosphate (lysophosphatidic acid or LPA). The next three steps are localized to the endoplasmic reticulum membrane. The enzyme 1-acyl-sn-glycerol-3-phosphate acyltransferase converts LPA into phosphatidic acid (1,2-diacyl-sn-glycerol 3-phosphate) by esterifying an acyl-group to the sn-2 position of the glycerol backbone. Next, magnesium-dependent phosphatidate phosphatase catalyzes the conversion of phosphatidic acid into diacylglycerol. Last, the enzyme diacylglycerol O-acyltransferase synthesizes triacylglycerol from diacylglycerol and a fatty acyl-CoA.

Steps:
1. NADH + Dihydroxyacetone phosphate + Hydrogen Ion => NAD + Glycerol 3-phosphate; catalysed by Glycerol-3-phosphate dehydrogenase [NAD(+)], cytoplasmic (GPD1)
2. Docosadienoyl-CoA + Glycerol 3-phosphate => Coenzyme A + LPA(22:2(13Z,16Z)/0:0); catalysed by Glycerol-3-phosphate acyltransferase 1, mitochondrial (GPAM)
3. Oleoyl-CoA + LPA(22:2(13Z,16Z)/0:0) => Coenzyme A + PA(22:2(13Z,16Z)/18:1(9Z)); catalysed by 1-acyl-sn-glycerol-3-phosphate acyltransferase alpha (AGPAT1)
4. Water + PA(22:2(13Z,16Z)/18:1(9Z)) => DG(22:2(13Z,16Z)/18:1(9Z)/0:0) + Phosphate; catalysed by Phosphatidate phosphatase LPIN1 (LPIN1)
5. DG(22:2(13Z,16Z)/18:1(9Z)/0:0) + Docosadienoyl-CoA => Coenzyme A + TG(22:2(13Z,16Z)/18:1(9Z)/22:2(13Z,16Z)); catalysed by Diacylglycerol O-acyltransferase 1 (DGAT1)

Linked pathways:
Glycolysis via Dihydroxyacetone phosphate

Proteins:
Glycerol-3-phosphate acyltransferase 1, mitochondrial (GPAM, Q9HCL2); Glycerol-3-phosphate dehydrogenase [NAD(+)], cytoplasmic (GPD1, P21695); 1-acyl-sn-glycerol-3-phosphate acyltransferase alpha (AGPAT1, Q99943); Diacylglycerol O-acyltransferase 1 (DGAT1, O75907); Phosphatidate phosphatase LPIN1 (LPIN1, Q14693)

Metabolites:
Coenzyme A; DG(22:2(13Z,16Z)/18:1(9Z)/0:0); Dihydroxyacetone phosphate; Docosadienoyl-CoA; Glycerol 3-phosphate; Hydrogen Ion; LPA(22:2(13Z,16Z)/0:0); NAD; NADH; Oleoyl-CoA; PA(22:2(13Z,16Z)/18:1(9Z)); Phosphate; TG(22:2(13Z,16Z)/18:1(9Z)/22:2(13Z,16Z)); Water

References:
PMID 18238778, PMID 21873652, PMID 16214399, PMID 8944226, PMID 24549054, PMID 7772607, PMID 14702039, PMID 17974005

Pathway: De Novo Triacylglycerol Biosynthesis TG(22:2(13Z,16Z)/18:1(9Z)/22:2(13Z,16Z)) (SMP0025065, PW025940)